Ascorbate and aldarate metabolism in Bifidobacterium longum subsp. infantis (strain ATCC 15697 / DSM 20088 / JCM 1222 / NCTC 11817 / S12)
Subsystem of Path2Models BMID000000141693, a genome-scale metabolic model of Bifidobacterium longum subsp. infantis (strain ATCC 15697 / DSM 20088 / JCM 1222 / NCTC 11817 / S12). It holds 3 reactions and 2 genes.
The model assigns no subsystems; reactions are grouped by the KEGG pathway of their KEGG reaction, so a group may be only a fragment of its pathway. Arrows are two-way because the pipeline did not curate directions.

1. 2,5-dioxopentanoate:NADP+ 5-oxidoreductase (MNXR5727_i), EC 1.2.1.-, 1.2.1.26, 1.2.1.3
   H2O + NADP(+) + 2,5-dioxopentanoate ⇌ 2 H(+) + 2-oxoglutarate + NADPH  (intracellular)
   Genes: Blon_1961
   KEGG R00264

2. UDP-glucose:NAD+ 6-oxidoreductase (MNXR24865_i), EC 1.1.1.22
   H2O + UDP-D-glucose(2-) + 2 NAD(+) ⇌ 3 H(+) + 2 NADH(2-) + UDP-alpha-D-glucuronate(3-)  (intracellular)
   Genes: Blon_2389
   KEGG R00286

3. D-Glucuronolactone:NAD+ oxidoreductase (MNXR31570_i), EC 1.2.1.3
   3 H(+) + NADH(2-) + D-glucarate ⇌ D-glucurono-6,3-lactone + 2 H2O + NAD(+)  (intracellular)
   Genes: Blon_1961
   KEGG R02957